DNA replication - Listeria monocytogenes 08-5578 (serotype 1/2a)
KEGG pathway lmn03030
Organism: Listeria monocytogenes 08-5578 (serotype 1/2a) (Prokaryotes > Bacteria > Bacilli > Listeria)
Projected from a reference pathway through KEGG orthologs, so not all of it need apply to this organism.
Class: Genetic Information Processing > Replication and repair

[Genes]
  dnaE (LM5578_1720): hypothetical protein [K02337; EC 2.7.7.7]
  polC (LM5578_1459): DNA polymerase III PolC [K03763; EC 2.7.7.7]
  dnaX (LM5578_0156): hypothetical protein [K02343; EC 2.7.7.7]
  LM5578_2855: DNA polymerase III subunit delta' [K02341; EC 2.7.7.7]
  holA (LM5578_1623): DNA polymerase III subunit delta [K02340; EC 2.7.7.7]
  dnaN (LM5578_3021): DNA polymerase III subunit beta [K02338; EC 2.7.7.7]
  dnaC (LM5578_2962): replicative DNA helicase [K02314; EC 5.6.2.3]
  dnaG (LM5578_1597): DNA primase [K02316; EC 2.7.7.101]
  LM5578_0685: hypothetical protein [K03111]
  LM5578_2506: hypothetical protein [K03111]
  LM5578_2718: hypothetical protein [K03111]
  ssb (LM5578_2971): hypothetical protein [K03111]
  LM5578_2081: hypothetical protein [K03469; EC 3.1.26.4]
  rnhB (LM5578_1411): hypothetical protein [K03470; EC 3.1.26.4]
  rnhC (LM5578_1301): ribonuclease HIII [K03471; EC 3.1.26.4]
  polA (LM5578_1711): DNA polymerase I [K02335; EC 2.7.7.7]
  ligA (LM5578_1958): NAD-dependent DNA ligase LigA [K01972; EC 6.5.1.2]
